A KEGG organism pathway
Organism: Pseudomonas glycinae (Prokaryotes > Bacteria > other Gammaproteobacteria > Pseudomonas) (part 5 of 10)
Genes are placed on KEGG's reference pathway by orthology. The organism may not use every step.

[Reaction sequence 56]
Step 4: Xanthine <=> Urate. Reaction R02103 (AWU82_18285, AWU82_18280, xdhA, xdhB, AWU82_18275), as in step 7 of reaction sequence 34.

[Reaction sequence 57]
Step 1: 1,6-Anhydro-N-acetyl-beta-muramate <=> N-Acetylmuramic acid 6-phosphate. ATP + 1,6-Anhydro-N-acetyl-beta-muramate + H2O <=> ADP + N-Acetylmuramic acid 6-phosphate (R12755, EC 2.7.1.170). Catalysed by anhydro-N-acetylmuramic acid kinase: AWU82_09375.
Step 2: N-Acetylmuramic acid 6-phosphate <=> N-Acetylmuramate. N-Acetylmuramic acid 6-phosphate + H2O <=> N-Acetylmuramate + Orthophosphate (R11785, EC 3.1.3.105). Catalysed by N-acetyl-D-muramate 6-phosphate phosphatase: AWU82_24385.
Step 3: N-Acetylmuramate <=> N-Acetylmuramic acid alpha-1-phosphate. N-Acetylmuramate + ATP <=> N-Acetylmuramic acid alpha-1-phosphate + ADP (R11024, EC 2.7.1.221). Catalysed by N-acetylmuramate 1-kinase: AWU82_09225.
Step 4: N-Acetylmuramic acid alpha-1-phosphate <=> UDP-N-acetylmuramate. N-Acetylmuramic acid alpha-1-phosphate + UTP <=> UDP-N-acetylmuramate + Diphosphate (R11025, EC 2.7.7.99). Catalysed by N-acetyl-alpha-D-muramate 1-phosphate uridylyltransferase: AWU82_09230.

[Reaction sequence 58]
Step 1: 3-Phospho-D-glycerate <=> 3-Phosphonooxypyruvate. 3-Phospho-D-glycerate + NAD+ <=> 3-Phosphonooxypyruvate + NADH + H+ (R01513, EC 1.1.1.95). Catalysed by D-3-phosphoglycerate dehydrogenase / 2-oxoglutarate reductase: AWU82_07915, AWU82_15630.
Step 2: 3-Phosphonooxypyruvate <=> O-Phospho-L-serine. O-Phospho-L-serine + 2-Oxoglutarate <=> 3-Phosphonooxypyruvate + L-Glutamate (R04173, EC 2.6.1.52). Catalysed by phosphoserine aminotransferase: AWU82_24360.
Step 3: O-Phospho-L-serine <=> L-Serine. O-Phospho-L-serine + H2O <=> L-Serine + Orthophosphate (R00582, EC 3.1.3.3). Catalysed by phosphoserine phosphatase: serB (AWU82_04195); phosphoserine / homoserine phosphotransferase: thrH.

[Reaction sequence 59]
Step 1: Chorismate <=> Prephenate (R01715, EC 5.4.99.5). Catalysed by chorismate mutase: AWU82_10185; chorismate mutase / prephenate dehydratase: AWU82_24355.
Step 2: Prephenate <=> Phenylpyruvate. Prephenate <=> Phenylpyruvate + H2O + CO2 (R01373, EC 4.2.1.51, 4.2.1.91). Catalysed by cyclohexadienyl dehydratase: AWU82_11500; chorismate mutase / prephenate dehydratase: AWU82_24355.
Step 3: Phenylpyruvate <=> L-Phenylalanine. L-Phenylalanine + 2-Oxoglutarate <=> Phenylpyruvate + L-Glutamate (R00694, EC 2.6.1.1, 2.6.1.57, 2.6.1.9). Catalysed by aspartate aminotransferase: AWU82_00455; histidinol-phosphate aminotransferase: AWU82_19505, AWU82_24350; aromatic-amino-acid transaminase: AWU82_02340.

[Reaction sequence 60]
Step 1: Chorismate <=> Prephenate. Reaction R01715 (AWU82_10185, AWU82_24355), as in step 1 of reaction sequence 59.
Step 2: Prephenate <=> L-Arogenate. Oxaloacetate + L-Arogenate <=> L-Aspartate + Prephenate (R01731, EC 2.6.1.57). Catalysed by aromatic-amino-acid transaminase: AWU82_02340.
Step 3: L-Arogenate <=> L-Tyrosine. L-Arogenate + NAD+ <=> L-Tyrosine + CO2 + NADH + H+ (R00732, EC 1.3.1.43). Catalysed by cyclohexadieny/prephenate dehydrogenase / 3-phosphoshikimate 1-carboxyvinyltransferase: AWU82_24345.

[Reaction sequence 61]
Step 1: L-Glutamate <=> L-Glutamyl 5-phosphate. ATP + L-Glutamate <=> ADP + L-Glutamyl 5-phosphate (R00239, EC 2.7.2.11). Catalysed by glutamate 5-kinase: AWU82_16435.
Step 2: L-Glutamyl 5-phosphate <=> L-Glutamate 5-semialdehyde. L-Glutamate 5-semialdehyde + Orthophosphate + NADP+ <=> L-Glutamyl 5-phosphate + NADPH + H+ (R03313, EC 1.2.1.41). Catalysed by glutamate-5-semialdehyde dehydrogenase: AWU82_05895, AWU82_17005.
Step 3: L-Glutamate 5-semialdehyde <=> (S)-1-Pyrroline-5-carboxylate. L-Glutamate 5-semialdehyde <=> (S)-1-Pyrroline-5-carboxylate + H2O (R03314). Non-enzymatic.
Step 4: (S)-1-Pyrroline-5-carboxylate <=> L-Proline. L-Proline + NADP+ <=> (S)-1-Pyrroline-5-carboxylate + NADPH + H+ (R01251, EC 1.5.1.2). Catalysed by pyrroline-5-carboxylate reductase: AWU82_08255.

[Reaction sequence 62]
Step 1: alpha-D-Glucose <=> alpha-D-Glucose 6-phosphate. ATP + alpha-D-Glucose <=> ADP + alpha-D-Glucose 6-phosphate (R01786, EC 2.7.1.2). Catalysed by glucokinase: AWU82_25865.
Step 2: alpha-D-Glucose 6-phosphate <=> D-Glucose 1-phosphate. D-Glucose 1-phosphate <=> alpha-D-Glucose 6-phosphate (R00959, EC 5.4.2.2). Catalysed by phosphoglucomutase: AWU82_13845; phosphomannomutase / phosphoglucomutase: AWU82_07255.
Step 3: D-Glucose 1-phosphate <=> UDP-glucose. UTP + D-Glucose 1-phosphate <=> Diphosphate + UDP-glucose (R00289, EC 2.7.7.9). Catalysed by UTP--glucose-1-phosphate uridylyltransferase: galU (AWU82_11805), galU (AWU82_12995).

[Reaction sequence 63]
Step 1: Choline <=> Betaine aldehyde. Choline + Acceptor <=> Betaine aldehyde + Reduced acceptor (R01025, EC 1.1.99.1). Catalysed by choline dehydrogenase: betA (AWU82_08660).
Step 2: Betaine aldehyde <=> Betaine. Betaine aldehyde + NAD+ + H2O <=> Betaine + NADH + 2 H+ (R02565, EC 1.2.1.8). Catalysed by betaine-aldehyde dehydrogenase: AWU82_08665, AWU82_26365. Alternatively: Betaine aldehyde + NADP+ + H2O <=> Betaine + NADPH + 2 H+ (R02566, EC 1.2.1.8). Catalysed by betaine-aldehyde dehydrogenase: AWU82_08665, AWU82_26365.

[Reaction sequence 64]
Step 1: Nitrate <=> Nitrite. Nitrite + Acceptor + H2O <=> Nitrate + Reduced acceptor (R00798, EC 1.7.99.-). Catalysed by assimilatory nitrate reductase catalytic subunit: AWU82_01860.
Step 2: Nitrite <=> Ammonia. Ammonia + 3 NAD+ + 2 H2O <=> Nitrite + 3 NADH + 3 H+ (R00787, EC 1.7.1.4). Catalysed by nitrite reductase [NAD(P)H] small subunit: nirD (AWU82_01865); nitrite reductase [NAD(P)H] large subunit: AWU82_01870. Alternatively: Ammonia + 3 NADP+ + 2 H2O <=> Nitrite + 3 NADPH + 3 H+ (R00789, EC 1.7.1.4). Catalysed by nitrite reductase [NAD(P)H] small subunit: nirD; nitrite reductase [NAD(P)H] large subunit: AWU82_01870.

[Reaction sequence 65]
Step 1: Phosphatidate <=> CDP-diacylglycerol. CTP + Phosphatidate <=> Diphosphate + CDP-diacylglycerol (R01799, EC 2.7.7.41). Catalysed by phosphatidate cytidylyltransferase: AWU82_03675.
Step 2: CDP-diacylglycerol <=> Phosphatidylserine. CDP-diacylglycerol + L-Serine <=> CMP + Phosphatidylserine (R01800, EC 2.7.8.8). Catalysed by CDP-diacylglycerol---serine O-phosphatidyltransferase: AWU82_13230; CDP-diacylglycerol---serine O-phosphatidyltransferase: pssA (AWU82_16030).
Step 3: Phosphatidylserine <=> Phosphatidylethanolamine. Phosphatidylserine <=> Phosphatidylethanolamine + CO2 (R02055, EC 4.1.1.65). Catalysed by phosphatidylserine decarboxylase: psd (AWU82_04210).

[Reaction sequence 66]
Step 1: Carbamoyl phosphate + L-Ornithine <=> L-Citrulline. Carbamoyl phosphate + L-Ornithine <=> Orthophosphate + L-Citrulline (R01398, EC 2.1.3.3). Catalysed by ornithine carbamoyltransferase: AWU82_25930, argF (AWU82_26645).
Step 2: L-Citrulline + L-Aspartate <=> N-(L-Arginino)succinate. ATP + L-Citrulline + L-Aspartate <=> AMP + Diphosphate + N-(L-Arginino)succinate (R01954, EC 6.3.4.5). Catalysed by argininosuccinate synthase: AWU82_26595.
Step 3: N-(L-Arginino)succinate <=> L-Arginine + Fumarate. N-(L-Arginino)succinate <=> Fumarate + L-Arginine (R01086, EC 4.3.2.1). Catalysed by argininosuccinate lyase: argH (AWU82_07420), argH (AWU82_13355).

[Reaction sequence 67]
Step 1: D-Arginine <=> 5-Guanidino-2-oxopentanoate. D-Arginine + Acceptor + H2O <=> 5-Guanidino-2-oxopentanoate + Ammonia + Reduced acceptor (R11018, EC 1.4.99.6). Catalysed by D-arginine dehydrogenase: AWU82_19035, AWU82_29055.
Step 2: 5-Guanidino-2-oxopentanoate <=> L-Arginine. 5-Guanidino-2-oxopentanoate + NADH + H+ + Ammonia <=> L-Arginine + NAD+ + H2O (R11031, EC 1.4.1.25). Catalysed by L-arginine dehydrogenase: AWU82_19030, AWU82_29060. Alternatively: 5-Guanidino-2-oxopentanoate + NADPH + H+ + Ammonia <=> L-Arginine + NADP+ + H2O (R11032, EC 1.4.1.25). Catalysed by L-arginine dehydrogenase: AWU82_19030, AWU82_29060.

[Reaction sequence 68]
Step 1: UDP-N-acetyl-alpha-D-glucosamine <=> UDP-2-acetamido-4-dehydro-2,6-dideoxyglucose. UDP-N-acetyl-alpha-D-glucosamine <=> UDP-2-acetamido-4-dehydro-2,6-dideoxyglucose + H2O (R10266, EC 4.2.1.135). Catalysed by UDP-N-acetylglucosamine 4,6-dehydratase: AWU82_24225.
Step 2: UDP-2-acetamido-4-dehydro-2,6-dideoxyglucose <=> UDP-2-acetamido-2,6-dideoxy-alpha-D-glucose. UDP-2-acetamido-4-dehydro-2,6-dideoxyglucose + NADPH + H+ <=> UDP-2-acetamido-2,6-dideoxy-alpha-D-glucose + NADP+ (R12556, EC 1.1.1.426). Catalysed by UDP-N-acetyl-alpha-D-quinovosamine dehydrogenase: AWU82_24295. Alternatively: UDP-2-acetamido-4-dehydro-2,6-dideoxyglucose + NADH + H+ <=> UDP-2-acetamido-2,6-dideoxy-alpha-D-glucose + NAD+ (R12760, EC 1.1.1.426). Catalysed by UDP-N-acetyl-alpha-D-quinovosamine dehydrogenase: AWU82_24295.

[Reaction sequence 69]
Step 1: D-Fructose 6-phosphate <=> D-Mannose 6-phosphate. D-Mannose 6-phosphate <=> D-Fructose 6-phosphate (R00772, EC 5.3.1.8). Catalysed by mannose-1-phosphate guanylyltransferase / mannose-6-phosphate isomerase: AWU82_06530, AWU82_19135.
Step 2: D-Mannose 6-phosphate <=> D-Mannose 1-phosphate (R01818, EC 5.4.2.8). Catalysed by phosphomannomutase / phosphoglucomutase: AWU82_07255.
Step 3: D-Mannose 1-phosphate <=> GDP-mannose. GTP + D-Mannose 1-phosphate <=> Diphosphate + GDP-mannose (R00885, EC 2.7.7.13). Catalysed by mannose-1-phosphate guanylyltransferase / mannose-6-phosphate isomerase: AWU82_06530, AWU82_19135.

[Reaction sequence 70]
Step 1: GDP-mannose <=> GDP-4-dehydro-6-deoxy-D-mannose. GDP-mannose <=> GDP-4-dehydro-6-deoxy-D-mannose + H2O (R00888, EC 4.2.1.47). Catalysed by GDPmannose 4,6-dehydratase: gmd (AWU82_06535).
Step 2: GDP-4-dehydro-6-deoxy-D-mannose <=> GDP-6-deoxy-D-mannose. GDP-6-deoxy-D-mannose + NAD+ <=> GDP-4-dehydro-6-deoxy-D-mannose + NADH + H+ (R03397, EC 1.1.1.281). Catalysed by GDP-4-dehydro-6-deoxy-D-mannose reductase: AWU82_06540. Alternatively: GDP-6-deoxy-D-mannose + NADP+ <=> GDP-4-dehydro-6-deoxy-D-mannose + NADPH + H+ (R03399, EC 1.1.1.281). Catalysed by GDP-4-dehydro-6-deoxy-D-mannose reductase: AWU82_06540.

[Reaction sequence 71]
Step 1: L-Serine <=> O-Acetyl-L-serine. L-Serine + Acetyl-CoA <=> O-Acetyl-L-serine + CoA (R00586, EC 2.3.1.30). Catalysed by serine O-acetyltransferase: AWU82_21030, cysE (AWU82_27160).
Step 2: O-Acetyl-L-serine + Hydrogen sulfide <=> L-Cysteine. O-Acetyl-L-serine + Hydrogen sulfide <=> L-Cysteine + Acetate (R00897, EC 2.5.1.47). Catalysed by cysteine synthase: AWU82_22540, cysK (AWU82_23450).

[Reaction sequence 72]
Step 1: L-Serine + L-Homocysteine <=> L-Cystathionine. L-Serine + L-Homocysteine <=> L-Cystathionine + H2O (R01290, EC 4.2.1.22). Catalysed by cystathionine beta-synthase: AWU82_09560.
Step 2: L-Cystathionine <=> L-Cysteine. L-Cystathionine + H2O <=> L-Cysteine + Ammonia + 2-Oxobutanoate (R01001, EC 4.4.1.1). Catalysed by cystathionine gamma-lyase: AWU82_09565.

[Reaction sequence 73]
Step 1: L-Glutamate <=> gamma-L-Glutamyl-L-cysteine. ATP + L-Glutamate + L-Cysteine <=> ADP + Orthophosphate + gamma-L-Glutamyl-L-cysteine (R00894, EC 6.3.2.2). Catalysed by glutamate---cysteine ligase: AWU82_21090.
Step 2: gamma-L-Glutamyl-L-cysteine <=> Glutathione. ATP + gamma-L-Glutamyl-L-cysteine + Glycine <=> ADP + Orthophosphate + Glutathione (R00497, EC 6.3.2.3). Catalysed by glutathione synthase: AWU82_08310.

[Reaction sequence 74]
Step 1: L-Proline <=> (S)-1-Pyrroline-5-carboxylate. L-Proline + Quinone <=> (S)-1-Pyrroline-5-carboxylate + Hydroquinone (R01253, EC 1.5.5.2). Catalysed by RHH-type transcriptional regulator, proline utilization regulon repressor / proline dehydrogenase / delta 1-pyrroline-5-carboxylate dehydrogenase: putA (AWU82_22105).
Step 2: (S)-1-Pyrroline-5-carboxylate <=> L-Glutamate 5-semialdehyde. L-Glutamate 5-semialdehyde <=> (S)-1-Pyrroline-5-carboxylate + H2O (R03314). Non-enzymatic.
Step 3: L-Glutamate 5-semialdehyde <=> L-Glutamate. L-Glutamate 5-semialdehyde + NADP+ + H2O <=> L-Glutamate + NADPH + H+ (R13148, EC 1.2.1.88). Catalysed by RHH-type transcriptional regulator, proline utilization regulon repressor / proline dehydrogenase / delta 1-pyrroline-5-carboxylate dehydrogenase: putA.

[Reaction sequence 75 (genes listed for only part of it)]
Step 1: Uroporphyrinogen III <=> Precorrin 2. Reaction R03194 (cobA, AWU82_07440), as in step 6 of reaction sequence 22.
Step 2: Precorrin 2 <=> Sirohydrochlorin. Reaction R03947 (cobA), as in step 7 of reaction sequence 22.
Step 3: Sirohydrochlorin <=> Cobalt-sirohydrochlorin. Reaction R05807. No gene is listed for this step.
Step 4: Cobalt-sirohydrochlorin <=> Cobalt-factor III. Cobalt-sirohydrochlorin + S-Adenosyl-L-methionine <=> Cobalt-factor III + S-Adenosyl-L-homocysteine (R05808, EC 2.1.1.151). Catalysed by precorrin-2/cobalt-factor-2 C20-methyltransferase: AWU82_04755.
Step 5: Cobalt-factor III <=> Cobalt-precorrin 4. S-Adenosyl-L-methionine + Cobalt-factor III + Reduced acceptor <=> S-Adenosyl-L-homocysteine + Cobalt-precorrin 4 + Acceptor (R11580, EC 2.1.1.272). Catalysed by cobalt-precorrin 5A hydrolase / cobalt-factor III methyltransferase / precorrin-3B C17-methyltransferase: cobJ (AWU82_04760).
Step 6: Cobalt-precorrin 4 <=> Cobalt-precorrin 5A. Cobalt-precorrin 4 + S-Adenosyl-L-methionine <=> Cobalt-precorrin 5A + S-Adenosyl-L-homocysteine (R05810, EC 2.1.1.271). Catalysed by precorrin-4/cobalt-precorrin-4 C11-methyltransferase: cobM (AWU82_12690).
Step 7: Cobalt-precorrin 5A <=> Cobalt-precorrin 5B. Cobalt-precorrin 5A + H2O <=> Cobalt-precorrin 5B + Acetaldehyde (R07772, EC 3.7.1.12). Catalysed by cobalt-precorrin 5A hydrolase: AWU82_12695; cobalt-precorrin 5A hydrolase / cobalt-factor III methyltransferase / precorrin-3B C17-methyltransferase: cobJ.
Step 8: Cobalt-precorrin 5B <=> Cobalt-precorrin 6. Cobalt-precorrin 5B + S-Adenosyl-L-methionine <=> Cobalt-precorrin 6 + S-Adenosyl-L-homocysteine (R07773, EC 2.1.1.195). Catalysed by cobalt-precorrin-5B (C1)-methyltransferase: AWU82_04720.
Step 9: Cobalt-precorrin 6 <=> Cobalt-dihydro-precorrin 6. Cobalt-precorrin 6 + NADH + H+ <=> Cobalt-dihydro-precorrin 6 + NAD+ (R05812, EC 1.3.1.106). Catalysed by precorrin-6A/cobalt-precorrin-6A reductase: AWU82_04715.
Step 10: Cobalt-dihydro-precorrin 6 <=> Cobalt-precorrin 7. Cobalt-dihydro-precorrin 6 + S-Adenosyl-L-methionine <=> Cobalt-precorrin 7 + S-Adenosyl-L-homocysteine + CO2 (R07774, EC 2.1.1.196). Catalysed by precorrin-6B C5,15-methyltransferase / cobalt-precorrin-6B C5,C15-methyltransferase: AWU82_04725.
Step 11: Cobalt-precorrin 7 <=> Cobalt-precorrin 8. Cobalt-precorrin 7 + S-Adenosyl-L-methionine <=> Cobalt-precorrin 8 + S-Adenosyl-L-homocysteine (R07775, EC 2.1.1.289). Catalysed by precorrin-6B C5,15-methyltransferase / cobalt-precorrin-6B C5,C15-methyltransferase: AWU82_04725.
Step 12: Cobalt-precorrin 8 <=> Cobyrinate (R05814, EC 5.4.99.60). Catalysed by precorrin-8X/cobalt-precorrin-8 methylmutase: AWU82_04750.
Step 13: Cobyrinate <=> Cob(II)yrinate a,c diamide. Cobyrinate + 2 L-Glutamine + 2 ATP + 2 H2O <=> Cob(II)yrinate a,c diamide + 2 L-Glutamate + 2 ADP + 2 Orthophosphate (R05815, EC 6.3.5.11). Catalysed by cobyrinic acid a,c-diamide synthase: AWU82_01170.

[Reaction sequence 76]
Step 1: Uroporphyrinogen III <=> Precorrin 2. Reaction R03194 (cobA, AWU82_07440), as in step 6 of reaction sequence 22.
Step 2: Precorrin 2 <=> Precorrin 3A. S-Adenosyl-L-methionine + Precorrin 2 <=> S-Adenosyl-L-homocysteine + Precorrin 3A + H+ (R03948, EC 2.1.1.130). Catalysed by precorrin-2/cobalt-factor-2 C20-methyltransferase: AWU82_04755.
Step 3: Precorrin 3A <=> Precorrin 3B. Precorrin 3A + Oxygen + NADH + H+ <=> Precorrin 3B + NAD+ + H2O (R05217, EC 1.14.13.83). Catalysed by precorrin-3B synthase: cobG (AWU82_04745).
Step 4: Precorrin 3B <=> Precorrin 4. S-Adenosyl-L-methionine + Precorrin 3B <=> S-Adenosyl-L-homocysteine + Precorrin 4 (R05180, EC 2.1.1.131). Catalysed by cobalt-precorrin 5A hydrolase / cobalt-factor III methyltransferase / precorrin-3B C17-methyltransferase: cobJ.
Step 5: Precorrin 4 <=> Precorrin 5. S-Adenosyl-L-methionine + Precorrin 4 <=> S-Adenosyl-L-homocysteine + Precorrin 5 (R05181, EC 2.1.1.133). Catalysed by precorrin-4/cobalt-precorrin-4 C11-methyltransferase: cobM.
Step 6: Precorrin 5 <=> Precorrin 6X. Precorrin 6X + Acetate + S-Adenosyl-L-homocysteine <=> Precorrin 5 + S-Adenosyl-L-methionine + H2O (R05219, EC 2.1.1.152). Catalysed by precorrin-6A synthase: AWU82_18505.
Step 7: Precorrin 6X <=> Precorrin 6Y. Precorrin 6Y + NADP+ <=> Precorrin 6X + NADPH + H+ (R05150, EC 1.3.1.54). Catalysed by precorrin-6A/cobalt-precorrin-6A reductase: AWU82_04715.
Step 8: Precorrin 6Y <=> Precorrin 8X. 2 S-Adenosyl-L-methionine + Precorrin 6Y <=> 2 S-Adenosyl-L-homocysteine + Precorrin 8X + CO2 (R05149, EC 2.1.1.132). Catalysed by precorrin-6B C5,15-methyltransferase / cobalt-precorrin-6B C5,C15-methyltransferase: AWU82_04725.
Step 9: Precorrin 8X <=> Hydrogenobyrinate (R05177, EC 5.4.99.61). Catalysed by precorrin-8X/cobalt-precorrin-8 methylmutase: AWU82_04750.
Step 10: Hydrogenobyrinate <=> Hydrogenobyrinate a,c diamide. Hydrogenobyrinate + 2 L-Glutamine + 2 ATP + 2 H2O <=> Hydrogenobyrinate a,c diamide + 2 Orthophosphate + 2 L-Glutamate + 2 ADP (R05224, EC 6.3.5.9). Catalysed by cobyrinic acid a,c-diamide synthase: AWU82_01170.
Step 11: Hydrogenobyrinate a,c diamide <=> Cob(II)yrinate a,c diamide. Hydrogenobyrinate a,c diamide + Cobalt ion + ATP + H2O <=> Cob(II)yrinate a,c diamide + Orthophosphate + ADP + H+ (R05227, EC 6.6.1.2). Catalysed by cobaltochelatase CobN: cobN (AWU82_12715).

[Reaction sequence 77 (genes listed for only part of it)]
Step 1: UDP-N-acetyl-alpha-D-glucosamine <=> UDP-3-O-(3-hydroxytetradecanoyl)-N-acetylglucosamine. (3R)-3-Hydroxytetradecanoyl-[acyl-carrier protein] + UDP-N-acetyl-alpha-D-glucosamine <=> Acyl-carrier protein + UDP-3-O-(3-hydroxytetradecanoyl)-N-acetylglucosamine (R04567, EC 2.3.1.129). Catalysed by UDP-N-acetylglucosamine acyltransferase: AWU82_03710.
Step 2: UDP-3-O-(3-hydroxytetradecanoyl)-N-acetylglucosamine <=> UDP-3-O-(3-hydroxytetradecanoyl)-D-glucosamine. UDP-3-O-(3-hydroxytetradecanoyl)-N-acetylglucosamine + H2O <=> UDP-3-O-(3-hydroxytetradecanoyl)-D-glucosamine + Acetate (R04587, EC 3.5.1.108). Catalysed by UDP-3-O-[3-hydroxymyristoyl] N-acetylglucosamine deacetylase: AWU82_27460.
Step 3: UDP-3-O-(3-hydroxytetradecanoyl)-D-glucosamine <=> UDP-2,3-bis(3-hydroxytetradecanoyl)glucosamine. UDP-3-O-(3-hydroxytetradecanoyl)-D-glucosamine + (3R)-3-Hydroxytetradecanoyl-[acyl-carrier protein] <=> UDP-2,3-bis(3-hydroxytetradecanoyl)glucosamine + Acyl-carrier protein (R04550, EC 2.3.1.191). Catalysed by UDP-3-O-[3-hydroxymyristoyl] glucosamine N-acyltransferase: lpxD (AWU82_03700).
Step 4: UDP-2,3-bis(3-hydroxytetradecanoyl)glucosamine <=> Lipid X. UDP-2,3-bis(3-hydroxytetradecanoyl)glucosamine + H2O <=> UMP + Lipid X (R04549, EC 3.6.1.54). Catalysed by UDP-2,3-diacylglucosamine hydrolase: lpxH (AWU82_10630).
Step 5: UDP-2,3-bis(3-hydroxytetradecanoyl)glucosamine + Lipid X <=> Lipid A disaccharide. UDP-2,3-bis(3-hydroxytetradecanoyl)glucosamine + Lipid X <=> UDP + Lipid A disaccharide (R04606, EC 2.4.1.182). Catalysed by lipid-A-disaccharide synthase: AWU82_03715.
Step 6: Lipid A disaccharide <=> 2,3,2'3'-Tetrakis(3-hydroxytetradecanoyl)-D-glucosaminyl-1,6-beta-D-glucosamine 1,4'-bisphosphate. ATP + Lipid A disaccharide <=> ADP + 2,3,2'3'-Tetrakis(3-hydroxytetradecanoyl)-D-glucosaminyl-1,6-beta-D-glucosamine 1,4'-bisphosphate (R04657, EC 2.7.1.130). Catalysed by tetraacyldisaccharide 4'-kinase: AWU82_24835.
Step 7: 2,3,2'3'-Tetrakis(3-hydroxytetradecanoyl)-D-glucosaminyl-1,6-beta-D-glucosamine 1,4'-bisphosphate <=> 3-Deoxy-D-manno-octulosonyl-lipid IV(A). 2,3,2'3'-Tetrakis(3-hydroxytetradecanoyl)-D-glucosaminyl-1,6-beta-D-glucosamine 1,4'-bisphosphate + CMP-3-deoxy-D-manno-octulosonate <=> 3-Deoxy-D-manno-octulosonyl-lipid IV(A) + CMP (R04658, EC 2.4.99.12). Catalysed by 3-deoxy-D-manno-octulosonic-acid transferase: AWU82_22290.
Step 8: 3-Deoxy-D-manno-octulosonyl-lipid IV(A) <=> KDO2-lipid IVA. 3-Deoxy-D-manno-octulosonyl-lipid IV(A) + CMP-3-deoxy-D-manno-octulosonate <=> KDO2-lipid IVA + CMP (R05074, EC 2.4.99.13). Catalysed by 3-deoxy-D-manno-octulosonic-acid transferase: AWU82_22290.
Step 9: KDO2-lipid IVA <=> Lauroyl-KDO2-lipid IV(A). Dodecanoyl-[acyl-carrier protein] + KDO2-lipid IVA <=> Lauroyl-KDO2-lipid IV(A) + Acyl-carrier protein (R05146, EC 2.3.1.241). Catalysed by Kdo2-lipid IVA lauroyltransferase/acyltransferase: AWU82_01445, AWU82_06335.
Step 10: Lauroyl-KDO2-lipid IV(A) <=> KDO2-lipid A. Reaction R05075. No gene is listed for this step.

[Reaction sequence 78 (genes listed for only part of it)]
Step 1: L-Aspartate <=> 4-Phospho-L-aspartate. Reaction R00480 (AWU82_25375), as in step 1 of reaction sequence 9.
Step 2: 4-Phospho-L-aspartate <=> L-Aspartate 4-semialdehyde. Reaction R02291 (asd), as in step 2 of reaction sequence 9.
Step 3: L-Aspartate 4-semialdehyde <=> L-Homoserine. Reaction R01773 (AWU82_18740, AWU82_29365), as in step 3 of reaction sequence 31. Alternatively: Reaction R01775 (AWU82_18740, AWU82_29365), as in step 3 of reaction sequence 31.
Step 4: L-Homoserine <=> O-Succinyl-L-homoserine. Succinyl-CoA + L-Homoserine <=> CoA + O-Succinyl-L-homoserine (R01777, EC 2.3.1.46). Catalysed by homoserine O-acetyltransferase/O-succinyltransferase: AWU82_08240.
Step 5: O-Succinyl-L-homoserine <=> L-Cystathionine. Reaction R03260. No gene is listed for this step.
Step 6: From the product of step 3: L-Homoserine <=> O-Phospho-L-homoserine. Reaction R01771 (thrH, AWU82_06115), as in step 4 of reaction sequence 31.
Step 7: O-Phospho-L-homoserine <=> L-Cystathionine. Reaction R13363. No gene is listed for this step.
Step 8: L-Cystathionine <=> L-Homocysteine. L-Cystathionine + H2O <=> L-Homocysteine + Ammonia + Pyruvate (R01286, EC 4.4.1.13). Catalysed by cysteine-S-conjugate beta-lyase: AWU82_13715.
Step 9: L-Homocysteine <=> L-Methionine. 5-Methyltetrahydrofolate + L-Homocysteine <=> Tetrahydrofolate + L-Methionine (R00946, EC 2.1.1.13). Catalysed by 5-methyltetrahydrofolate--homocysteine methyltransferase: AWU82_12670. Alternatively: 5-Methyltetrahydropteroyltri-L-glutamate + L-Homocysteine <=> Tetrahydropteroyltri-L-glutamate + L-Methionine (R04405, EC 2.1.1.14). Catalysed by 5-methyltetrahydropteroyltriglutamate--homocysteine methyltransferase: AWU82_26775.

[Reaction sequence 79 (genes listed for only part of it)]
Step 1: Acetyl-CoA <=> Pyruvate. Reaction R01196 or R10866. No gene is listed for this step.
Step 2: Pyruvate <=> Phosphoenolpyruvate. ATP + Pyruvate + H2O <=> AMP + Phosphoenolpyruvate + Orthophosphate (R00199, EC 2.7.9.2). Catalysed by pyruvate, water dikinase: AWU82_01815.
Step 3: Phosphoenolpyruvate <=> Oxaloacetate. Orthophosphate + Oxaloacetate <=> H2O + Phosphoenolpyruvate + CO2 (R00345, EC 4.1.1.31). Catalysed by phosphoenolpyruvate carboxylase: AWU82_03350.
  Alternative to steps 2-3: Pyruvate <=> Oxaloacetate. ATP + Pyruvate + HCO3- <=> ADP + Orthophosphate + Oxaloacetate (R00344, EC 6.4.1.1). Catalysed by pyruvate carboxylase subunit A: AWU82_06750; pyruvate carboxylase subunit B: oadA (AWU82_06755).
Step 4: Oxaloacetate <=> (S)-Malate. Reaction R00342. No gene is listed for this step.
Step 5: (S)-Malate <=> Fumarate. Reaction R01082 (AWU82_26280, aspA, AWU82_24440), as in step 9 of reaction sequence 3.
Step 6: Fumarate <=> Succinate. Reaction R02164 (AWU82_01020, sdhB, sdhC, sdhD), as in step 8 of reaction sequence 3.
Step 7: Succinate <=> Succinyl-CoA. Reaction R00405 (AWU82_01050, AWU82_01045), as in step 7 of reaction sequence 3.
Step 8: Succinyl-CoA <=> 2-Oxoglutarate. Reaction R01197. No gene is listed for this step.
Step 9: 2-Oxoglutarate <=> Isocitrate. Reaction R00267 (AWU82_10400, AWU82_10405), as in step 3 of reaction sequence 3.
Step 10: Isocitrate <=> cis-Aconitate. Reaction R01900 (acnA, acnB), as in step 2 of reaction sequence 3.
Step 11: cis-Aconitate <=> Citrate. Reaction R01325 (acnA, acnB), as in step 2 of reaction sequence 3.
Step 12: Citrate <=> (3S)-Citryl-CoA. Reaction R01322. No gene is listed for this step.
Step 13: (3S)-Citryl-CoA <=> Oxaloacetate + Acetyl-CoA. Reaction R00354. No gene is listed for this step.

[Reaction sequence 80 (genes listed for only part of it)]
Step 1: D-Glyceraldehyde 3-phosphate + Pyruvate <=> 1-Deoxy-D-xylulose 5-phosphate. Pyruvate + D-Glyceraldehyde 3-phosphate <=> 1-Deoxy-D-xylulose 5-phosphate + CO2 (R05636, EC 2.2.1.7). Catalysed by 1-deoxy-D-xylulose-5-phosphate synthase: AWU82_17190.
Step 2: 1-Deoxy-D-xylulose 5-phosphate <=> 2-C-Methyl-D-erythritol 4-phosphate. 2-C-Methyl-D-erythritol 4-phosphate + NADP+ <=> 1-Deoxy-D-xylulose 5-phosphate + NADPH + H+ (R05688, EC 1.1.1.267). Catalysed by 1-deoxy-D-xylulose-5-phosphate reductoisomerase: AWU82_03680.
Step 3: 2-C-Methyl-D-erythritol 4-phosphate <=> 4-(Cytidine 5'-diphospho)-2-C-methyl-D-erythritol. 2-C-Methyl-D-erythritol 4-phosphate + CTP <=> 4-(Cytidine 5'-diphospho)-2-C-methyl-D-erythritol + Diphosphate (R05633, EC 2.7.7.60). Catalysed by 2-C-methyl-D-erythritol 4-phosphate cytidylyltransferase: AWU82_03760.
Step 4: 4-(Cytidine 5'-diphospho)-2-C-methyl-D-erythritol <=> 2-Phospho-4-(cytidine 5'-diphospho)-2-C-methyl-D-erythritol. 4-(Cytidine 5'-diphospho)-2-C-methyl-D-erythritol + ATP <=> 2-Phospho-4-(cytidine 5'-diphospho)-2-C-methyl-D-erythritol + ADP (R05634, EC 2.7.1.148). Catalysed by 4-diphosphocytidyl-2-C-methyl-D-erythritol kinase: AWU82_27885.
Step 5: 2-Phospho-4-(cytidine 5'-diphospho)-2-C-methyl-D-erythritol <=> 2-C-Methyl-D-erythritol 2,4-cyclodiphosphate. 2-Phospho-4-(cytidine 5'-diphospho)-2-C-methyl-D-erythritol <=> 2-C-Methyl-D-erythritol 2,4-cyclodiphosphate + CMP (R05637, EC 4.6.1.12). Catalysed by 2-C-methyl-D-erythritol 2,4-cyclodiphosphate synthase: AWU82_03780.
Step 6: 2-C-Methyl-D-erythritol 2,4-cyclodiphosphate <=> 1-Hydroxy-2-methyl-2-butenyl 4-diphosphate. 2-C-Methyl-D-erythritol 2,4-cyclodiphosphate + 2 Reduced ferredoxin <=> 1-Hydroxy-2-methyl-2-butenyl 4-diphosphate + H2O + 2 Oxidized ferredoxin (R08689, EC 1.17.7.1). Catalysed by (E)-4-hydroxy-3-methylbut-2-enyl-diphosphate synthase: AWU82_27095. Alternatively: 1-Hydroxy-2-methyl-2-butenyl 4-diphosphate + H2O + Oxidized flavodoxin <=> 2-C-Methyl-D-erythritol 2,4-cyclodiphosphate + Reduced flavodoxin (R10859, EC 1.17.7.3). Catalysed by (E)-4-hydroxy-3-methylbut-2-enyl-diphosphate synthase: AWU82_27095.
Step 7: 1-Hydroxy-2-methyl-2-butenyl 4-diphosphate <=> Isopentenyl diphosphate. 1-Hydroxy-2-methyl-2-butenyl 4-diphosphate + 2 Reduced ferredoxin + 2 H+ <=> Isopentenyl diphosphate + 2 Oxidized ferredoxin + H2O (R05884, EC 1.17.7.4). Catalysed by 4-hydroxy-3-methylbut-2-en-1-yl diphosphate reductase: AWU82_16395.
Step 8: Isopentenyl diphosphate <=> Dimethylallyl diphosphate. Reaction R01123. No gene is listed for this step.

[Reaction sequence 81 (genes listed for only part of it)]
Step 1: Sulfur-carrier protein <=> Adenylyl-[sulfur-carrier protein]. Reaction R07459. No gene is listed for this step.
Step 2: Adenylyl-[sulfur-carrier protein] <=> Thiocarboxy-[sulfur-carrier protein]. [Enzyme]-S-sulfanylcysteine + Adenylyl-[sulfur-carrier protein] + Reduced acceptor <=> AMP + Thiocarboxy-[sulfur-carrier protein] + [Enzyme]-cysteine + Acceptor (R07461, EC 2.8.1.4). Catalysed by tRNA uracil 4-sulfurtransferase: AWU82_21550.
Step 3: New starting compound: Glycine <=> Iminoglycine. Glycine + Oxygen <=> Iminoglycine + Hydrogen peroxide (R07463, EC 1.4.3.19). Catalysed by glycine oxidase: thiO (AWU82_16355).
Step 4: 1-Deoxy-D-xylulose 5-phosphate + Iminoglycine + Thiocarboxy-[sulfur-carrier protein] <=> 2-[(2R,5Z)-2-Carboxy-4-methylthiazol-5(2H)-ylidene]ethyl phosphate. 1-Deoxy-D-xylulose 5-phosphate + Iminoglycine + Thiocarboxy-[sulfur-carrier protein] <=> 2-[(2R,5Z)-2-Carboxy-4-methylthiazol-5(2H)-ylidene]ethyl phosphate + Sulfur-carrier protein + 2 H2O (R10247, EC 2.8.1.10). Catalysed by thiazole synthase: AWU82_08205.
Step 5: 2-[(2R,5Z)-2-Carboxy-4-methylthiazol-5(2H)-ylidene]ethyl phosphate <=> 2-(2-Carboxy-4-methylthiazol-5-yl)ethyl phosphate. Reaction R09977. No gene is listed for this step.
Step 6: New starting compound: Aminoimidazole ribotide <=> 4-Amino-2-methyl-5-(phosphooxymethyl)pyrimidine. Aminoimidazole ribotide + S-Adenosyl-L-methionine <=> 4-Amino-2-methyl-5-(phosphooxymethyl)pyrimidine + 5'-Deoxyadenosine + L-Methionine + Formate + CO (R03472, EC 4.1.99.17). Catalysed by phosphomethylpyrimidine synthase: AWU82_22300.

The pathway described above: Metabolic pathways - Pseudomonas glycinae
KEGG pathway pgy01100
